SRR9205705.asm1 (Gibbons-Lab/2021_microbiome_course_data): Folate biosynthesis
Organism: an organism or community that the file does not name
6 reactions and 3 genes.
The model file names no subsystems; reactions are grouped by the subsystem or pathway that their identifiers have in BiGG, VMH, KEGG or MetaCyc, so a group may be only a fragment of its pathway.

1. Dihydrofolate:NAD+ oxidoreductase, EC 1.5.1.3
   Folate + H+ + Nicotinamide adenine dinucleotide - reduced -> 7,8-Dihydrofolate + Nicotinamide adenine dinucleotide  (cytosol)
   Genes: k141_2_53 or k141_2_54

2. Dihydroneopterin aldolase
   Dihydroneopterin -> 2 Amino 4 hydroxy 6 hydroxymethyl 7 8 dihydropteridine + Glycolaldehyde  (cytosol)

3. Dihydropteroate synthase
   2 Amino 4 hydroxy 6 hydroxymethyl 7 8 dihydropteridine + 4-Aminobenzoate -> Dihydropteroate + H2O  (cytosol)
   Genes: k141_75_65

4. PABB, EC 2.6.1.85
   Chorismate + Ammonium -> 4-amino-4-deoxychorismate + H2O  (cytosol)

5. 5,6,7,8-Tetrahydrofolate:NAD+ oxidoreductase, EC 1.5.1.3
   Folate + 2 H+ + 2 Nicotinamide adenine dinucleotide - reduced -> 2 Nicotinamide adenine dinucleotide + 5,6,7,8-Tetrahydrofolate  (cytosol)
   Genes: k141_2_53 or k141_2_54

6. 5,6,7,8-Tetrahydrofolate:NADP+ oxidoreductase, EC 1.5.1.3
   Folate + 2 H+ + 2 Nicotinamide adenine dinucleotide phosphate - reduced -> 2 Nicotinamide adenine dinucleotide phosphate + 5,6,7,8-Tetrahydrofolate  (cytosol)
   Genes: k141_2_53 or k141_2_54

Genes: k141_2_53, k141_2_54, k141_75_65